A KEGG organism pathway
Organism: Hydrogenophaga sp. PAMC20947 (Prokaryotes > Bacteria > Betaproteobacteria > Hydrogenophaga)
Derived from the reference map by orthology, which does not show that the pathway is active here.

[Reaction sequence 1]
1) L-Leucine <=> 4-Methyl-2-oxopentanoate. L-Leucine + 2-Oxoglutarate <=> 4-Methyl-2-oxopentanoate + L-Glutamate (R01090, EC 2.6.1.42). Catalysed by branched-chain amino acid aminotransferase: E5678_16175.
2) 4-Methyl-2-oxopentanoate + Enzyme N6-(lipoyl)lysine => [Dihydrolipoyllysine-residue (2-methylpropanoyl)transferase] S-(3-methylbutanoyl)dihydrolipoyllysine. 4-Methyl-2-oxopentanoate + Thiamin diphosphate <=> 3-Methyl-1-hydroxybutyl-ThPP + CO2 (R07601, EC 1.2.4.4). Catalysed by 2-oxoisovalerate dehydrogenase E1 component subunit alpha: E5678_05510; 2-oxoisovalerate dehydrogenase E1 component subunit beta: E5678_05505. Then: 3-Methyl-1-hydroxybutyl-ThPP + Enzyme N6-(lipoyl)lysine <=> [Dihydrolipoyllysine-residue (2-methylpropanoyl)transferase] S-(3-methylbutanoyl)dihydrolipoyllysine + Thiamin diphosphate (R07602, EC 1.2.4.4). Catalysed by 2-oxoisovalerate dehydrogenase E1 component subunit alpha: E5678_05510; 2-oxoisovalerate dehydrogenase E1 component subunit beta: E5678_05505.
3) [Dihydrolipoyllysine-residue (2-methylpropanoyl)transferase] S-(3-methylbutanoyl)dihydrolipoyllysine => 3-Methylbutanoyl-CoA + Enzyme N6-(dihydrolipoyl)lysine. 3-Methylbutanoyl-CoA + Enzyme N6-(dihydrolipoyl)lysine <=> CoA + [Dihydrolipoyllysine-residue (2-methylpropanoyl)transferase] S-(3-methylbutanoyl)dihydrolipoyllysine (R04097, EC 2.3.1.168). Catalysed by 2-oxoisovalerate dehydrogenase E2 component (dihydrolipoyl transacylase): E5678_05500.
4) Enzyme N6-(dihydrolipoyl)lysine => Enzyme N6-(lipoyl)lysine. Enzyme N6-(dihydrolipoyl)lysine + NAD+ <=> Enzyme N6-(lipoyl)lysine + NADH + H+ (R07618, EC 1.8.1.4). Catalysed by dihydrolipoyl dehydrogenase: lpdA (E5678_03820), lpdA (E5678_03900).
5) From the product of step 3: 3-Methylbutanoyl-CoA => 3-Methylcrotonyl-CoA. 3-Methylbutanoyl-CoA + FAD <=> 3-Methylcrotonyl-CoA + FADH2 (R04095, EC 1.3.8.4, 1.3.8.7). Catalysed by acyl-CoA dehydrogenase: E5678_04290, E5678_10960, E5678_18460; isovaleryl-CoA dehydrogenase: E5678_14175.
6) 3-Methylcrotonyl-CoA => 3-Methylglutaconyl-CoA. ATP + 3-Methylcrotonyl-CoA + HCO3- <=> ADP + Orthophosphate + 3-Methylglutaconyl-CoA (R04138, EC 6.4.1.4). Catalysed by 3-methylcrotonyl-CoA carboxylase alpha subunit: E5678_14040, E5678_18755; 3-methylcrotonyl-CoA carboxylase beta subunit: E5678_14060.
7) 3-Methylglutaconyl-CoA <=> (S)-3-Hydroxy-3-methylglutaryl-CoA. (S)-3-Hydroxy-3-methylglutaryl-CoA <=> 3-Methylglutaconyl-CoA + H2O (R02085, EC 4.2.1.18). Catalysed by methylglutaconyl-CoA hydratase: E5678_14050.
8) (S)-3-Hydroxy-3-methylglutaryl-CoA => Acetoacetate. (S)-3-Hydroxy-3-methylglutaryl-CoA <=> Acetyl-CoA + Acetoacetate (R01360, EC 4.1.3.4). Catalysed by hydroxymethylglutaryl-CoA lyase: E5678_13395, E5678_14025.

[Reaction sequence 2 (genes listed for only part of it)]
1) Propanoyl-CoA => (S)-Methylmalonyl-CoA. ATP + Propanoyl-CoA + HCO3- <=> ADP + Orthophosphate + (S)-Methylmalonyl-CoA (R01859, EC 6.4.1.3). Catalysed by propionyl-CoA carboxylase alpha subunit: E5678_06650; propionyl-CoA carboxylase beta subunit: E5678_06655.
2) (S)-Methylmalonyl-CoA <=> (R)-Methylmalonyl-CoA. Reaction R02765. No gene is listed for this step.
3) (R)-Methylmalonyl-CoA <=> Succinyl-CoA (R00833, EC 5.4.99.2). Catalysed by methylmalonyl-CoA mutase: scpA (E5678_06665).

[Further reactions]
  3-Methyl-2-oxobutanoic acid + Thiamin diphosphate => 2-Methyl-1-hydroxypropyl-ThPP. 3-Methyl-2-oxobutanoic acid + Thiamin diphosphate <=> 2-Methyl-1-hydroxypropyl-ThPP + CO2 (R07599, EC 1.2.4.4). Catalysed by 2-oxoisovalerate dehydrogenase E1 component subunit alpha: E5678_05510; 2-oxoisovalerate dehydrogenase E1 component subunit beta: E5678_05505.
  2-Methyl-1-hydroxypropyl-ThPP + Enzyme N6-(lipoyl)lysine <=> [Dihydrolipoyllysine-residue (2-methylpropanoyl)transferase] S-(2-methylpropanoyl)dihydrolipoyllysine + Thiamin diphosphate (R07600, EC 1.2.4.4). Catalysed by 2-oxoisovalerate dehydrogenase E1 component subunit alpha: E5678_05510; 2-oxoisovalerate dehydrogenase E1 component subunit beta: E5678_05505.
  (S)-3-Methyl-2-oxopentanoic acid + Thiamin diphosphate => 2-Methyl-1-hydroxybutyl-ThPP. (S)-3-Methyl-2-oxopentanoic acid + Thiamin diphosphate <=> 2-Methyl-1-hydroxybutyl-ThPP + CO2 (R07603, EC 1.2.4.4). Catalysed by 2-oxoisovalerate dehydrogenase E1 component subunit alpha: E5678_05510; 2-oxoisovalerate dehydrogenase E1 component subunit beta: E5678_05505.
  Enzyme N6-(lipoyl)lysine + 2-Methyl-1-hydroxybutyl-ThPP => [Dihydrolipoyllysine-residue (2-methylpropanoyl)transferase] S-(2-methylbutanoyl)dihydrolipoyllysine + Thiamin diphosphate. 2-Methyl-1-hydroxybutyl-ThPP + Enzyme N6-(lipoyl)lysine <=> [Dihydrolipoyllysine-residue (2-methylpropanoyl)transferase] S-(2-methylbutanoyl)dihydrolipoyllysine + Thiamin diphosphate (R07604, EC 1.2.4.4). Catalysed by 2-oxoisovalerate dehydrogenase E1 component subunit alpha: E5678_05510; 2-oxoisovalerate dehydrogenase E1 component subunit beta: E5678_05505.
  [Dihydrolipoyllysine-residue (2-methylpropanoyl)transferase] S-(2-methylbutanoyl)dihydrolipoyllysine => (S)-2-Methylbutanoyl-CoA + Enzyme N6-(dihydrolipoyl)lysine. (S)-2-Methylbutanoyl-CoA + Enzyme N6-(dihydrolipoyl)lysine <=> CoA + [Dihydrolipoyllysine-residue (2-methylpropanoyl)transferase] S-(2-methylbutanoyl)dihydrolipoyllysine (R03174, EC 2.3.1.168). Catalysed by 2-oxoisovalerate dehydrogenase E2 component (dihydrolipoyl transacylase): E5678_05500.
  (S)-2-Methylbutanoyl-CoA => 2-Methylbut-2-enoyl-CoA. (S)-2-Methylbutanoyl-CoA + Acceptor <=> 2-Methylbut-2-enoyl-CoA + Reduced acceptor (R03172, EC 1.3.8.1, 1.3.8.7). Catalysed by butyryl-CoA dehydrogenase: E5678_14145; acyl-CoA dehydrogenase: E5678_04290, E5678_10960, E5678_18460.
  2-Methylbut-2-enoyl-CoA => (2S,3S)-3-Hydroxy-2-methylbutanoyl-CoA. (2S,3S)-3-Hydroxy-2-methylbutanoyl-CoA <=> 2-Methylbut-2-enoyl-CoA + H2O (R04204, EC 4.2.1.17). Catalysed by enoyl-CoA hydratase: E5678_20735; 3-hydroxyacyl-CoA dehydrogenase / enoyl-CoA hydratase / 3-hydroxybutyryl-CoA epimerase: E5678_04105.
  (2S,3S)-3-Hydroxy-2-methylbutanoyl-CoA <=> 2-Methylacetoacetyl-CoA. (2S,3S)-3-Hydroxy-2-methylbutanoyl-CoA + NAD+ <=> 2-Methylacetoacetyl-CoA + NADH + H+ (R04203, EC 1.1.1.35). Catalysed by 3-hydroxyacyl-CoA dehydrogenase / enoyl-CoA hydratase / 3-hydroxybutyryl-CoA epimerase: E5678_04105.
  2-Methylacetoacetyl-CoA => Propanoyl-CoA + Acetyl-CoA. Propanoyl-CoA + Acetyl-CoA <=> CoA + 2-Methylacetoacetyl-CoA (R00927, EC 2.3.1.16). Catalysed by acetyl-CoA acyltransferase: E5678_10860, E5678_10945, E5678_20035.
  Acetyl-CoA <=> Acetoacetyl-CoA. 2 Acetyl-CoA <=> CoA + Acetoacetyl-CoA (R00238, EC 2.3.1.16, 2.3.1.9). Catalysed by acetyl-CoA C-acetyltransferase: E5678_10860, E5678_10945, E5678_04110, E5678_06715, E5678_08295, E5678_08865, E5678_14160; acetyl-CoA acyltransferase: E5678_10860, E5678_10945, E5678_20035.
  [Dihydrolipoyllysine-residue (2-methylpropanoyl)transferase] S-(2-methylpropanoyl)dihydrolipoyllysine => 2-Methylpropanoyl-CoA + Enzyme N6-(dihydrolipoyl)lysine. 2-Methylpropanoyl-CoA + Enzyme N6-(dihydrolipoyl)lysine <=> CoA + [Dihydrolipoyllysine-residue (2-methylpropanoyl)transferase] S-(2-methylpropanoyl)dihydrolipoyllysine (R02662, EC 2.3.1.168). Catalysed by 2-oxoisovalerate dehydrogenase E2 component (dihydrolipoyl transacylase): E5678_05500.
  2-Methylpropanoyl-CoA => 2-Methylprop-2-enoyl-CoA. 2-Methylpropanoyl-CoA + Acceptor <=> 2-Methylprop-2-enoyl-CoA + Reduced acceptor (R02661, EC 1.3.8.1, 1.3.8.7). Catalysed by butyryl-CoA dehydrogenase: E5678_14145; acyl-CoA dehydrogenase: E5678_04290, E5678_10960, E5678_18460.
  2-Methylprop-2-enoyl-CoA => (S)-3-Hydroxyisobutyryl-CoA. 2-Methylprop-2-enoyl-CoA + H2O <=> (S)-3-Hydroxyisobutyryl-CoA (R04224, EC 4.2.1.17). Catalysed by enoyl-CoA hydratase: E5678_20735; 3-hydroxyacyl-CoA dehydrogenase / enoyl-CoA hydratase / 3-hydroxybutyryl-CoA epimerase: E5678_04105.
  (S)-Methylmalonate semialdehyde => Methylmalonate. (S)-Methylmalonate semialdehyde + NAD+ + H2O <=> Methylmalonate + NADH + H+ (R03869, EC 1.2.1.3). Catalysed by aldehyde dehydrogenase (NAD+): E5678_13145, E5678_13975, E5678_17340.
  Methylmalonate => (R)-Methylmalonyl-CoA. Methylmalonate + CoA + ATP <=> (R)-Methylmalonyl-CoA + AMP + Diphosphate (R03383, EC 6.2.1.-). Catalysed by malonyl-CoA/methylmalonyl-CoA synthetase: E5678_07050.
  3-Methylcrotonyl-CoA <=> 3-Hydroxyisovaleryl-CoA. 3-Hydroxyisovaleryl-CoA <=> 3-Methylcrotonyl-CoA + H2O (R04137, EC 4.2.1.17). Catalysed by enoyl-CoA hydratase: E5678_20735; 3-hydroxyacyl-CoA dehydrogenase / enoyl-CoA hydratase / 3-hydroxybutyryl-CoA epimerase: E5678_04105.
  Acetoacetate <=> Acetoacetyl-CoA. Succinyl-CoA + Acetoacetate <=> Succinate + Acetoacetyl-CoA (R00410, EC 2.8.3.5). Catalysed by 3-oxoacid CoA-transferase subunit A: E5678_02270; 3-oxoacid CoA-transferase subunit B: E5678_02275.
  Acetoacetate => Acetoacetyl-CoA. ATP + Acetoacetate + CoA <=> AMP + Diphosphate + Acetoacetyl-CoA (R01357, EC 6.2.1.16). Catalysed by acetoacetyl-CoA synthetase: E5678_16845.
  L-Valine <=> 3-Methyl-2-oxobutanoic acid. L-Valine + 2-Oxoglutarate <=> 3-Methyl-2-oxobutanoic acid + L-Glutamate (R01214, EC 2.6.1.42). Catalysed by branched-chain amino acid aminotransferase: E5678_16175.
  2-Methyl-3-oxopropanoate => Propanoyl-CoA. 2-Methyl-3-oxopropanoate + CoA + NAD+ <=> Propanoyl-CoA + CO2 + NADH + H+ (R00922, EC 1.2.1.27). Catalysed by malonate-semialdehyde dehydrogenase (acetylating) / methylmalonate-semialdehyde dehydrogenase: E5678_18960.
  L-Isoleucine <=> (S)-3-Methyl-2-oxopentanoic acid. L-Isoleucine + 2-Oxoglutarate <=> (S)-3-Methyl-2-oxopentanoic acid + L-Glutamate (R02199, EC 2.6.1.42). Catalysed by branched-chain amino acid aminotransferase: E5678_16175.
  L-3-Aminoisobutanoate <=> (S)-Methylmalonate semialdehyde. L-Alanine + (S)-Methylmalonate semialdehyde <=> Pyruvate + L-3-Aminoisobutanoate (R04187, EC 2.6.1.18). Catalysed by beta-alanine--pyruvate transaminase: E5678_17935.

The pathway described above: Valine, leucine and isoleucine degradation - Hydrogenophaga sp. PAMC20947
KEGG pathway hyc00280
Class: Metabolism > Amino acid metabolism

[Modules complete in this genome]
  Leucine degradation, leucine => acetoacetate + acetyl-CoA (M00036)
